One subsystem of S12_minglc_871_04-11-2021 (andreas-wagner-uzh/community-assembly-2022), a genome-scale metabolic model of an organism or community that the file does not name: 775 reactions (part 3 of 3).
The model file names no subsystems; reactions are grouped by the subsystem or pathway that their identifiers have in BiGG, VMH, KEGG or MetaCyc, so a group may be only a fragment of its pathway.

531. T_ECOLI_1589_METSOX2abcpp
   H2O [cytosol] + ATP [cytosol] + metsox-R-L [periplasm] => ADP [cytosol] + Phosphate [cytosol] + H+ [cytosol] + metsox-R-L [cytosol]

532. L-methionine R-oxide transport via ABC system (periplasm)
   H2O [cytosol] + ATP [cytosol] + metsox-R-L [periplasm] => ADP [cytosol] + Phosphate [cytosol] + H+ [cytosol] + L-methionine-R-sulfoxide; C15998 [cytosol]

533. ijo1366_T_ECOLI_2057_UDPGtex
   udpg [extracellular space] <=> udpg [periplasm]

534. ijo1366_T_ECOLI_1832_GTHRDtex
   gthrd [extracellular space] <=> gthrd [periplasm]

535. ijo1366_T_ECOLI_1571_GTHRDabcpp
   H2O [cytosol] + ATP [cytosol] + gthrd [periplasm] => ADP [cytosol] + Phosphate [cytosol] + GSH [cytosol] + H+ [cytosol]

536. ijo1366_T_ECOLI_1570_GTHRDabc2pp
   H2O [cytosol] + ATP [cytosol] + GSH [cytosol] => ADP [cytosol] + Phosphate [cytosol] + gthrd [periplasm] + H+ [cytosol]

537. ijo1366_T_ECOLI_1941_MALTTRtexi
   malttr [extracellular space] => malttr [periplasm]

538. ijo1366_T_ECOLI_1585_MALTTRabcpp
   H2O [cytosol] + ATP [cytosol] + malttr [periplasm] => ADP [cytosol] + Phosphate [cytosol] + H+ [cytosol] + malttr [cytosol]

539. T_ECOLI_282_DM_AACALD
   aacald [cytosol] => aacald [extracellular space]

540. ijo1366_T_ECOLI_1490_ALLtex
   all-D [extracellular space] <=> all-D [periplasm]

541. ijo1366_T_ECOLI_1491_ALLabcpp
   H2O [cytosol] + ATP [cytosol] + all-D [periplasm] => ADP [cytosol] + Phosphate [cytosol] + H+ [cytosol] + all-D [cytosol]

542. T_ECOLI_1783_GALCTNLtex
   galctn-L [extracellular space] <=> galctn-L [periplasm]

543. T_ECOLI_1784_GALCTNLt2pp
   H+ [periplasm] + galctn-L [periplasm] => H+ [cytosol] + galctn-L [cytosol]

544. ijo1366_T_ECOLI_1465_ACSERtpp
   O-Acetyl-L-serine [cytosol] => acser [periplasm]

545. ijo1366_T_ECOLI_2045_TREtex
   tre [extracellular space] <=> tre [periplasm]

546. ijo1366_T_ECOLI_2003_TREptspp
   Phosphoenolpyruvate [cytosol] + tre [periplasm] => Pyruvate [cytosol] + tre6p [cytosol]

547. ijo1366_T_ECOLI_1816_GLYBtex
   glyb [extracellular space] <=> glyb [periplasm]

548. ijo1366_T_ECOLI_1568_GLYBabcpp
   H2O [cytosol] + ATP [cytosol] + glyb [periplasm] => ADP [cytosol] + Phosphate [cytosol] + H+ [cytosol] + glyb [cytosol]

549. ijo1366_T_ECOLI_1817_GLYBt2pp
   H+ [periplasm] + glyb [periplasm] => H+ [cytosol] + glyb [cytosol]

550. ijo1366_ECOLI_1579_LIPACabcpp_nottransport
   H2O [cytosol] + ATP [cytosol] + Cold adapted KDO(2)-lipid (A) [cytosol] => ADP [cytosol] + Phosphate [cytosol] + H+ [cytosol] + lipa_cold [periplasm]

551. ECOLI_1931_CLIPAtex_nottransport
   lipa_cold [periplasm] => lipa_cold [extracellular space]

552. Cold lipid A transport via ABC system (periplasm to extracellular)
   H2O [cytosol] + ATP [cytosol] + lipa_cold [periplasm] => ADP [cytosol] + Phosphate [cytosol] + H+ [cytosol] + lipa_cold [extracellular space]

553. ijo1366_T_ECOLI_1741_FE3HOXtonex
   H+ [periplasm] + fe3hox [extracellular space] => H+ [cytosol] + fe3hox [periplasm]

554. ijo1366_T_ECOLI_1555_FE3HOXabcpp
   H2O [cytosol] + ATP [cytosol] + fe3hox [periplasm] => ADP [cytosol] + Phosphate [cytosol] + H+ [cytosol] + fe3hox [cytosol]

555. ijo1366_T_ECOLI_1869_PIt2rpp
   Phosphate [periplasm] + H+ [periplasm] <=> Phosphate [cytosol] + H+ [cytosol]

556. ijo1366_T_ECOLI_2006_PItex
   pi [extracellular space] <=> Phosphate [periplasm]

557. ijo1366_T_ECOLI_1939_MALTHXtexi
   malthx [extracellular space] => malthx [periplasm]

558. ijo1366_T_ECOLI_1583_MALTHXabcpp
   H2O [cytosol] + ATP [cytosol] + malthx [periplasm] => ADP [cytosol] + Phosphate [cytosol] + H+ [cytosol] + Maltohexaose [cytosol]

559. ijo1366_T_ECOLI_1688_CYTDtex
   cytd [extracellular space] <=> cytd [periplasm]

560. ijo1366_T_ECOLI_1690_CYTDt2rpp
   H+ [periplasm] + cytd [periplasm] <=> H+ [cytosol] + cytd [cytosol]

561. ijo1366_T_ECOLI_1689_CYTDt2pp
   H+ [periplasm] + cytd [periplasm] => H+ [cytosol] + cytd [cytosol]

562. ijo1366_T_ECOLI_1495_ANHGMtex
   anhgm [extracellular space] <=> anhgm [periplasm]

563. ijo1366_ECOLI_1496_AGMt2pp_nottransport
   H+ [periplasm] + anhgm [periplasm] => H+ [cytosol] + N-Acetyl-D-glucosamine(anhydrous)N-Acetylmuramic acid [cytosol]

564. ijo1366_T_ECOLI_2037_TCYNTtex
   tcynt [extracellular space] <=> tcynt [periplasm]

565. ijo1366_T_ECOLI_2047_TSULtex
   tsul [extracellular space] <=> tsul [periplasm]

566. ijo1366_T_ECOLI_1637_TSULabcpp
   H2O [cytosol] + ATP [cytosol] + tsul [periplasm] => ADP [cytosol] + Phosphate [cytosol] + H+ [cytosol] + tsul [cytosol]

567. ijo1366_T_ECOLI_1814_GLYALDtex
   glyald [extracellular space] <=> glyald [periplasm]

568. ijo1366_T_ECOLI_1815_GLYALDtpp
   glyald [periplasm] <=> glyald [cytosol]

569. ijo1366_T_ECOLI_2052_TYRtex
   tyr-L [extracellular space] <=> tyr-L [periplasm]

570. ijo1366_T_ECOLI_1886_TYRt2rpp
   H+ [periplasm] + tyr-L [periplasm] <=> H+ [cytosol] + L-Tyrosine [cytosol]

571. ijo1366_T_ECOLI_1834_GUAtex
   gua [extracellular space] <=> gua [periplasm]

572. ijo1366_T_ECOLI_1836_GUAtpp
   gua [periplasm] <=> gua [cytosol]

573. ijo1366_T_ECOLI_1835_GUAt2pp
   H+ [periplasm] + gua [periplasm] => H+ [cytosol] + gua [cytosol]

574. ijo1366_T_ECOLI_1404_2AGPE120tipp
   2agpe120 [periplasm] => 2-Acyl-sn-glycero-3-phosphoethanolamine (n-C12:0) [cytosol]

575. ijo1366_T_ECOLI_1919_INStex
   ins [extracellular space] <=> ins [periplasm]

576. ijo1366_T_ECOLI_1847_INSt2rpp
   H+ [periplasm] + ins [periplasm] <=> H+ [cytosol] + ins [cytosol]

577. ijo1366_T_ECOLI_1846_INSt2pp
   H+ [periplasm] + ins [periplasm] => H+ [cytosol] + ins [cytosol]

578. ijo1366_T_ECOLI_1482_DALAtex
   ala-D [extracellular space] <=> ala-D [periplasm]

579. ijo1366_T_ECOLI_1483_DALAt2pp
   H+ [periplasm] + ala-D [periplasm] => H+ [cytosol] + D-Alanine [cytosol]

580. ijo1366_T_ECOLI_1882_THYMt3pp
   H+ [periplasm] + thym [cytosol] => H+ [cytosol] + thym [periplasm]

581. ijo1366_T_ECOLI_1492_ALLTNtex
   alltn [extracellular space] <=> alltn [periplasm]

582. ijo1366_T_ECOLI_1493_ALLTNt2rpp
   H+ [periplasm] + alltn [periplasm] <=> H+ [cytosol] + alltn [cytosol]

583. ijo1366_T_ECOLI_1616_PG180abcpp
   H2O [cytosol] + ATP [cytosol] + Phosphatidylglycerol (dioctadecanoyl, n-C18:0) [cytosol] => ADP [cytosol] + Phosphate [cytosol] + H+ [cytosol] + pg180 [periplasm]

584. ijo1366_T_ECOLI_1771_G3PItex
   g3pi [extracellular space] <=> g3pi [periplasm]

585. ijo1366_T_ECOLI_1562_G3PIabcpp
   H2O [cytosol] + ATP [cytosol] + g3pi [periplasm] => ADP [cytosol] + Phosphate [cytosol] + H+ [cytosol] + g3pi [cytosol]

586. ijo1366_T_ECOLI_2038_THMtex
   thm [extracellular space] <=> thm [periplasm]

587. ijo1366_T_ECOLI_1635_THMabcpp
   H2O [cytosol] + ATP [cytosol] + thm [periplasm] => ADP [cytosol] + Phosphate [cytosol] + H+ [cytosol] + thm [cytosol]

588. ijo1366_T_ECOLI_1462_ACNAMtex
   acnam [extracellular space] <=> acnam [periplasm]

589. ijo1366_T_ECOLI_1463_ACNAMt2pp
   H+ [periplasm] + acnam [periplasm] => H+ [cytosol] + acnam [cytosol]

590. ijo1366_T_ECOLI_1980_NMNtex
   nmn [extracellular space] <=> nmn [periplasm]

591. ijo1366_T_ECOLI_1899_NMNt7pp
   H2O [cytosol] + nmn [periplasm] => H+ [cytosol] + ribose-5-phosphate [cytosol] + Nicotinamide [cytosol]

592. ijo1366_T_ECOLI_1981_NMNPtpp
   nmn [periplasm] => Nicotinamide ribonucleotide [cytosol]

593. ijo1366_T_ECOLI_1611_PG120abcpp
   H2O [cytosol] + ATP [cytosol] + Phosphatidylglycerol (didodecanoyl, n-C12:0) [cytosol] => ADP [cytosol] + Phosphate [cytosol] + H+ [cytosol] + pg120 [periplasm]

594. ijo1366_T_ECOLI_2059_UDPGLCURtex
   udpglcur [extracellular space] <=> udpglcur [periplasm]

595. T_ECOLI_270_DM_5DRIB
   5'-deoxyribose [cytosol] => 5'-deoxyribose [extracellular space]

596. ijo1366_T_ECOLI_2072_XYLtex
   xyl-D [extracellular space] <=> xyl-D [periplasm]

597. ijo1366_T_ECOLI_1640_XYLabcpp
   H2O [cytosol] + ATP [cytosol] + xyl-D [periplasm] => ADP [cytosol] + Phosphate [cytosol] + H+ [cytosol] + xyl-D [cytosol]

598. ijo1366_T_ECOLI_1894_XYLt2pp
   H+ [periplasm] + xyl-D [periplasm] => H+ [cytosol] + xyl-D [cytosol]

599. ijo1366_T_ECOLI_1411_2AGPG120tipp
   2agpg120 [periplasm] => 2-Acyl-sn-glycero-3-phosphoglycerol (n-C12:0) [cytosol]

600. ijo1366_T_ECOLI_2004_PHEtex
   phe-L [extracellular space] <=> phe-L [periplasm]

601. ijo1366_T_ECOLI_1868_PHEt2rpp
   phe-L [periplasm] + H+ [periplasm] <=> L-Phenylalanine [cytosol] + H+ [cytosol]

602. ijo1366_ECOLI_2055_UDCPPtppi_nottransport
   udcpp [periplasm] => Undecaprenylphosphate [cytosol]

603. ijo1366_T_ECOLI_1825_GLYCLTtex
   glyclt [extracellular space] <=> glyclt [periplasm]

604. ijo1366_T_ECOLI_1943_MANtex
   man [extracellular space] <=> man [periplasm]

605. ijo1366_T_ECOLI_1944_MANptspp
   Phosphoenolpyruvate [cytosol] + man [periplasm] => Pyruvate [cytosol] + man6p [cytosol]

606. ijo1366_T_ECOLI_1698_DDCAtexi
   ddca [extracellular space] => ddca [periplasm]

607. ijo1366_ECOLI_1530_FACOAL120t2pp_nottransport
   ATP [cytosol] + CoA [cytosol] + H+ [periplasm] + ddca [periplasm] => PPi [cytosol] + AMP [cytosol] + H+ [cytosol] + ddcacoa [cytosol]

608. ijo1366_T_ECOLI_1467_ADEtex
   ade [extracellular space] <=> ade [periplasm]

609. ijo1366_T_ECOLI_1468_ADEt2rpp
   H+ [periplasm] + ade [periplasm] <=> H+ [cytosol] + Adenine [cytosol]

610. ijo1366_T_ECOLI_1733_FE2tex
   fe2 [extracellular space] <=> Fe2+ [periplasm]

611. ijo1366_T_ECOLI_1551_FE2abcpp
   H2O [cytosol] + ATP [cytosol] + Fe2+ [periplasm] => ADP [cytosol] + Phosphate [cytosol] + Fe2+ [cytosol] + H+ [cytosol]

612. ijo1366_T_ECOLI_1732_FE2t3pp
   Fe2+ [cytosol] + H+ [periplasm] => Fe2+ [periplasm] + H+ [cytosol]

613. ijo1366_T_ECOLI_1735_FE2t2pp
   Fe2+ [periplasm] + H+ [periplasm] => Fe2+ [cytosol] + H+ [cytosol]

614. ijo1366_T_ECOLI_1734_FE2tpp
   Fe2+ [periplasm] => Fe2+ [cytosol]

615. ijo1366_T_ECOLI_1829_GSNtex
   gsn [extracellular space] <=> gsn [periplasm]

616. ijo1366_T_ECOLI_1830_GSNt2pp
   H+ [periplasm] + gsn [periplasm] => H+ [cytosol] + gsn [cytosol]

617. ijo1366_T_ECOLI_2068_XANtex
   xan [extracellular space] <=> xan [periplasm]

618. ijo1366_T_ECOLI_1892_XANt2pp
   H+ [periplasm] + xan [periplasm] => H+ [cytosol] + xan [cytosol]

619. ijo1366_T_ECOLI_2069_XANtpp
   xan [periplasm] <=> xan [cytosol]

620. ijo1366_T_ECOLI_2054_UACGAMtex
   uacgam [extracellular space] <=> uacgam [periplasm]

621. ijo1366_T_ECOLI_1699_DGMPtex
   dgmp [extracellular space] <=> dGMP [periplasm]

622. ijo1366_T_ECOLI_1767_G1Ptex
   g1p [extracellular space] <=> g1p [periplasm]

623. ijo1366_T_ECOLI_1623_PGP180abcpp
   H2O [cytosol] + ATP [cytosol] + Phosphatidylglycerophosphate (dioctadecanoyl, n-C18:0) [cytosol] => ADP [cytosol] + Phosphate [cytosol] + H+ [cytosol] + pgp180 [periplasm]

624. ijo1366_T_ECOLI_1643_BUTtex
   but [extracellular space] <=> but [periplasm]

625. ijo1366_T_ECOLI_1644_BUTt2rpp
   H+ [periplasm] + but [periplasm] <=> H+ [cytosol] + but [cytosol]

626. ijo1366_T_ECOLI_1600_PA160abcpp
   H2O [cytosol] + ATP [cytosol] + 1,2-dihexadecanoyl-sn-glycerol 3-phosphate [cytosol] => ADP [cytosol] + Phosphate [cytosol] + H+ [cytosol] + pa160 [periplasm]

627. ijo1366_T_ECOLI_1945_MAN6Ptex
   man6p [extracellular space] <=> man6p [periplasm]

628. ijo1366_T_ECOLI_1946_MAN6Pt6_2pp
   2 Phosphate [cytosol] + man6p [periplasm] => 2 Phosphate [periplasm] + man6p [cytosol]

629. ijo1366_T_ECOLI_2013_PROtex
   pro-L [extracellular space] <=> pro-L [periplasm]

630. ijo1366_T_ECOLI_1627_PROabcpp
   H2O [cytosol] + ATP [cytosol] + pro-L [periplasm] => ADP [cytosol] + Phosphate [cytosol] + H+ [cytosol] + L-Proline [cytosol]

631. ijo1366_T_ECOLI_2008_PPAtex
   ppa [extracellular space] <=> ppa [periplasm]

632. ijo1366_T_ECOLI_2036_TAURtex
   taur [extracellular space] <=> taur [periplasm]

633. ijo1366_T_ECOLI_1634_TAURabcpp
   H2O [cytosol] + ATP [cytosol] + taur [periplasm] => ADP [cytosol] + Phosphate [cytosol] + H+ [cytosol] + taur [cytosol]

634. ijo1366_T_ECOLI_1930_LEUtex
   leu-L [extracellular space] <=> leu-L [periplasm]

635. ijo1366_T_ECOLI_1578_LEUabcpp
   H2O [cytosol] + ATP [cytosol] + leu-L [periplasm] => ADP [cytosol] + Phosphate [cytosol] + H+ [cytosol] + L-Leucine [cytosol]

636. ijo1366_T_ECOLI_1854_LEUt2rpp
   H+ [periplasm] + leu-L [periplasm] <=> H+ [cytosol] + L-Leucine [cytosol]

637. ijo1366_T_ECOLI_1982_NOtex
   no [extracellular space] <=> no [periplasm]

638. ijo1366_T_ECOLI_1983_NOtpp
   no [periplasm] <=> no [cytosol]

639. ijo1366_T_ECOLI_1409_2AGPE180tipp
   2agpe180 [periplasm] => 2-Acyl-sn-glycero-3-phosphoethanolamine (n-C18:0) [cytosol]

640. ijo1366_T_ECOLI_1669_CPGNtonex
   H+ [periplasm] + cpgn [extracellular space] => H+ [cytosol] + cpgn [periplasm]

641. ijo1366_T_ECOLI_1541_CPGNabcpp
   H2O [cytosol] + ATP [cytosol] + cpgn [periplasm] => ADP [cytosol] + Phosphate [cytosol] + H+ [cytosol] + cpgn [cytosol]

642. ijo1366_T_ECOLI_1715_DTMPtex
   dtmp [extracellular space] <=> dtmp [periplasm]

643. ECOLI_1720_ENLIPAtex_nottransport
   enlipa [periplasm] => enlipa [extracellular space]

644. ijo1366_T_ECOLI_1484_ALAtex
   ala-L [extracellular space] <=> L-Alanine [periplasm]

645. ijo1366_T_ECOLI_1486_ALAt2pp
   L-Alanine [periplasm] + H+ [periplasm] => L-Alanine [cytosol] + H+ [cytosol]

646. ijo1366_T_ECOLI_1485_ALAabcpp
   H2O [cytosol] + ATP [cytosol] + L-Alanine [periplasm] => ADP [cytosol] + Phosphate [cytosol] + L-Alanine [cytosol] + H+ [cytosol]

647. ijo1366_T_ECOLI_1958_MNtex
   mn2 [extracellular space] <=> mn2 [periplasm]

648. ijo1366_T_ECOLI_1959_MN2tpp
   mn2 [periplasm] => Manganese [cytosol]

649. ijo1366_T_ECOLI_1861_MN2t3pp
   Manganese [cytosol] + H+ [periplasm] => mn2 [periplasm] + H+ [cytosol]

650. ijo1366_T_ECOLI_1862_MNt2pp
   mn2 [periplasm] + H+ [periplasm] => Manganese [cytosol] + H+ [cytosol]

651. ijo1366_T_ECOLI_1748_FEOXAMtonex
   H+ [periplasm] + feoxam [extracellular space] => H+ [cytosol] + feoxam [periplasm]

652. ijo1366_T_ECOLI_1558_FEOXAMabcpp
   H2O [cytosol] + ATP [cytosol] + feoxam [periplasm] => ADP [cytosol] + Phosphate [cytosol] + H+ [cytosol] + Generic ferrioxamine-Fe-III [cytosol]

653. ijo1366_T_ECOLI_1808_GLUtex
   glu-L [extracellular space] <=> glu-L [periplasm]

654. ijo1366_T_ECOLI_1567_GLUabcpp
   H2O [cytosol] + ATP [cytosol] + glu-L [periplasm] => ADP [cytosol] + Phosphate [cytosol] + L-Glutamate [cytosol] + H+ [cytosol]

655. ijo1366_T_ECOLI_1408_2AGPE161tipp
   2agpe161 [periplasm] => 2-Acyl-sn-glycero-3-phosphoethanolamine (n-C16:1) [cytosol]

656. ijo1366_T_ECOLI_1848_Kt3pp
   H+ [periplasm] + K+ [cytosol] => H+ [cytosol] + k [periplasm]

657. ijo1366_T_ECOLI_1614_PG160abcpp
   H2O [cytosol] + ATP [cytosol] + Phosphatidylglycerol (dihexadecanoyl, n-C16:0) [cytosol] => ADP [cytosol] + Phosphate [cytosol] + H+ [cytosol] + pg160 [periplasm]

658. ijo1366_T_ECOLI_1999_PACALDtex
   pacald [extracellular space] <=> pacald [periplasm]

659. ijo1366_T_ECOLI_1867_PACALDt2rpp
   H+ [periplasm] + pacald [periplasm] <=> H+ [cytosol] + pacald [cytosol]

660. ijo1366_T_ECOLI_1478_AKGtex
   akg [extracellular space] <=> akg [periplasm]

661. ijo1366_T_ECOLI_1479_AKGt2rpp
   akg [periplasm] + H+ [periplasm] <=> 2-Oxoglutarate [cytosol] + H+ [cytosol]

662. ijo1366_T_ECOLI_1605_PE140abcpp
   H2O [cytosol] + ATP [cytosol] + Phosphatidylethanolamine (ditetradecanoyl, n-C14:0) [cytosol] => ADP [cytosol] + Phosphate [cytosol] + H+ [cytosol] + pe140 [periplasm]

663. ijo1366_T_ECOLI_1446_ACtex
   ac [extracellular space] <=> ac [periplasm]

664. ijo1366_T_ECOLI_2021_RMNtex
   rmn [extracellular space] <=> rmn [periplasm]

665. ijo1366_T_ECOLI_1875_RMNtpp
   H+ [periplasm] + rmn [periplasm] => H+ [cytosol] + rmn [cytosol]

666. ijo1366_T_ECOLI_1736_FE3tex
   fe3 [extracellular space] <=> fe3 [periplasm]

667. ijo1366_T_ECOLI_1552_FE3abcpp
   H2O [cytosol] + ATP [cytosol] + fe3 [periplasm] => ADP [cytosol] + Phosphate [cytosol] + H+ [cytosol] + fe3 [cytosol]

668. ijo1366_T_ECOLI_1488_ALAALAtex
   alaala [extracellular space] <=> alaala [periplasm]

669. ijo1366_T_ECOLI_1489_ALAALAabcpp
   H2O [cytosol] + ATP [cytosol] + alaala [periplasm] => ADP [cytosol] + Phosphate [cytosol] + H+ [cytosol] + alaala [cytosol]

670. ijo1366_T_ECOLI_1960_MNLtex
   mnl [extracellular space] <=> mnl [periplasm]

671. ijo1366_T_ECOLI_1961_MNLptspp
   Phosphoenolpyruvate [cytosol] + mnl [periplasm] => Pyruvate [cytosol] + mnl1p [cytosol]

672. ijo1366_T_ECOLI_1661_CO2tex
   co2 [extracellular space] <=> co2 [periplasm]

673. ijo1366_T_ECOLI_1399_23CUMPtex
   23cump [extracellular space] <=> 23cump [periplasm]

674. ijo1366_ECOLI_1498_AGM4Pt2pp_nottransport
   H+ [periplasm] + anhgm4p [periplasm] => H+ [cytosol] + N-Acetyl-D-glucosamine(anhydrous)N-Acetylmuramyl-tetrapeptide [cytosol]

675. ijo1366_T_ECOLI_1694_DCAtex
   dca [extracellular space] <=> dca [periplasm]

676. ijo1366_ECOLI_1529_FACOAL100t2pp_nottransport
   ATP [cytosol] + CoA [cytosol] + H+ [periplasm] + dca [periplasm] => PPi [cytosol] + AMP [cytosol] + H+ [cytosol] + Decanoyl-CoA [cytosol]

677. ijo1366_T_ECOLI_1454_ACGAL1Ptex
   acgal1p [extracellular space] <=> acgal1p [periplasm]

678. ijo1366_T_ECOLI_1768_G3PCtex
   g3pc [extracellular space] <=> g3pc [periplasm]

679. ijo1366_T_ECOLI_1559_G3PCabcpp
   H2O [cytosol] + ATP [cytosol] + g3pc [periplasm] => ADP [cytosol] + Phosphate [cytosol] + H+ [cytosol] + g3pc [cytosol]

680. ijo1366_T_ECOLI_1500_ARBtex
   arab-L [extracellular space] <=> arab-L [periplasm]

681. ijo1366_T_ECOLI_1502_ARBt2rpp
   H+ [periplasm] + arab-L [periplasm] <=> H+ [cytosol] + arab-L [cytosol]

682. ijo1366_T_ECOLI_1499_ARBt3ipp
   H+ [periplasm] + arab-L [cytosol] => H+ [cytosol] + arab-L [periplasm]

683. ijo1366_T_ECOLI_1501_ARBabcpp
   H2O [cytosol] + ATP [cytosol] + arab-L [periplasm] => ADP [cytosol] + Phosphate [cytosol] + H+ [cytosol] + arab-L [cytosol]

684. T_ECOLI_1503_ARBTNtonex
   H+ [periplasm] + arbtn [extracellular space] => H+ [cytosol] + arbtn [periplasm]

685. T_ECOLI_1504_ARBTNabcpp
   H2O [cytosol] + ATP [cytosol] + arbtn [periplasm] => ADP [cytosol] + Phosphate [cytosol] + H+ [cytosol] + arbtn [cytosol]

686. ijo1366_T_ECOLI_1449_ACACtex
   acac [extracellular space] <=> acac [periplasm]

687. ijo1366_T_ECOLI_1450_ACACt2pp
   H+ [periplasm] + acac [periplasm] <=> H+ [cytosol] + acac [cytosol]

688. ijo1366_T_ECOLI_1601_PA161abcpp
   H2O [cytosol] + ATP [cytosol] + 1,2-dihexadec-9-enoyl-sn-glycerol 3-phosphate [cytosol] => ADP [cytosol] + Phosphate [cytosol] + H+ [cytosol] + pa161 [periplasm]

689. ijo1366_T_ECOLI_1518_ASPtex
   asp-L [extracellular space] <=> asp-L [periplasm]

690. ijo1366_T_ECOLI_1520_ASPt2_3pp
   asp-L [periplasm] + 3 H+ [periplasm] => L-Aspartate [cytosol] + 3 H+ [cytosol]

691. ijo1366_ASPt2pp_copy2
   asp-L [periplasm] + H+ [periplasm] <=> L-Aspartate [cytosol] + H+ [cytosol]

692. ijo1366_T_ECOLI_1522_ASPt2pp
   asp-L [periplasm] + H+ [periplasm] => L-Aspartate [cytosol] + H+ [cytosol]

693. ijo1366_T_ECOLI_1519_ASPt2_2pp
   asp-L [periplasm] + 2 H+ [periplasm] => L-Aspartate [cytosol] + 2 H+ [cytosol]

694. ijo1366_T_ECOLI_1521_ASPabcpp
   H2O [cytosol] + ATP [cytosol] + asp-L [periplasm] => ADP [cytosol] + Phosphate [cytosol] + L-Aspartate [cytosol] + H+ [cytosol]

695. T_ECOLI_1953_METSOX1tex
   metsox-S-L [extracellular space] <=> metsox-S-L [periplasm]

696. T_ECOLI_1590_METSOX1abcpp
   H2O [cytosol] + ATP [cytosol] + metsox-S-L [periplasm] => ADP [cytosol] + Phosphate [cytosol] + H+ [cytosol] + metsox-S-L [cytosol]

697. ijo1366_T_ECOLI_1620_PGP141abcpp
   H2O [cytosol] + ATP [cytosol] + Phosphatidylglycerophosphate (ditetradec-7-enoyl, n-C14:1) [cytosol] => ADP [cytosol] + Phosphate [cytosol] + H+ [cytosol] + pgp141 [periplasm]

698. ijo1366_T_ECOLI_1923_D_LACtex
   D-Lactate [extracellular space] <=> lac-D [periplasm]

699. ijo1366_T_ECOLI_1850_D_LACt2pp
   H+ [periplasm] + lac-D [periplasm] <=> H+ [cytosol] + lac-D [cytosol]

700. ijo1366_T_ECOLI_1431_34dhpactex
   34dhpac [extracellular space] <=> 34dhpac [periplasm]

701. ijo1366_T_ECOLI_1679_CUtex
   cu [extracellular space] <=> cu [periplasm]

702. ijo1366_T_ECOLI_1386_12DGR180tipp
   12dgr180 [periplasm] => 1,2-Diacyl-sn-glycerol (dioctadecanoyl, n-C18:0) [cytosol]

703. ijo1366_T_ECOLI_1405_2AGPE140tipp
   2agpe140 [periplasm] => 2-Acyl-sn-glycero-3-phosphoethanolamine (n-C14:0) [cytosol]

704. ijo1366_T_ECOLI_1645_BUTSO3tex
   butso3 [extracellular space] <=> butso3 [periplasm]

705. ijo1366_T_ECOLI_1523_BUTSO3abcpp
   H2O [cytosol] + ATP [cytosol] + butso3 [periplasm] => ADP [cytosol] + Phosphate [cytosol] + H+ [cytosol] + Butanesulfonate [cytosol]

706. ijo1366_T_ECOLI_1716_DUMPtex
   dump [extracellular space] <=> dump [periplasm]

707. ijo1366_T_ECOLI_1993_OCDCAtexi
   ocdca [extracellular space] => ocdca [periplasm]

708. ijo1366_ECOLI_1534_FACOAL180t2pp_nottransport
   ATP [cytosol] + CoA [cytosol] + H+ [periplasm] + ocdca [periplasm] => PPi [cytosol] + AMP [cytosol] + H+ [cytosol] + stcoa [cytosol]

709. ijo1366_T_ECOLI_2042_THMDtex
   thymd [extracellular space] <=> thymd [periplasm]

710. ijo1366_T_ECOLI_1883_THMDt2pp
   H+ [periplasm] + thymd [periplasm] => H+ [cytosol] + thymd [cytosol]

711. ijo1366_T_ECOLI_1884_THMDt2rpp
   H+ [periplasm] + thymd [periplasm] <=> H+ [cytosol] + thymd [cytosol]

712. 3-hydroxypropionate transport via diffusion (extracellular to periplasm)
   3-Hydroxypropanoate; C01013 [extracellular space] <=> 3-Hydroxypropanoate; C01013 [periplasm]

713. 3-hydroxypropionate transport via proton symport (periplasm)
   H+ [cytosol] + 3hpp [cytosol] => 3-Hydroxypropanoate; C01013 [periplasm] + H+ [periplasm]

714. 5-Methylthio-D-ribose transport via proton diffusion (extracellular to periplasm)
   5-Methylthio-D-ribose; C03089 [extracellular space] <=> 5-Methylthio-D-ribose; C03089 [periplasm]

715. 5-Methylthio-D-ribose transport via proton symport (periplasm)
   H+ [cytosol] + 5mtr [cytosol] => 5-Methylthio-D-ribose; C03089 [periplasm] + H+ [periplasm]

716. Arabinose modified core oligosaccharide lipid A transport via ABC system (periplasm to extracellular)
   H2O [cytosol] + ATP [cytosol] + acolipa [periplasm] => ADP [cytosol] + Phosphate [cytosol] + H+ [cytosol] + acolipa [extracellular space]

717. Aerobactin transport via ton system (extracellular)
   H+ [periplasm] + Aerobactin [extracellular space] => H+ [cytosol] + Aerobactin [periplasm]

718. Aerobactin transport via ABC system (periplasm)
   H2O [cytosol] + ATP [cytosol] + Aerobactin [periplasm] => ADP [cytosol] + Phosphate [cytosol] + H+ [cytosol] + Aerobactin [cytosol]

719. Arbutin transport via diffusion (extracellular to periplasm)
   Arbutin; C06186 [extracellular space] => Arbutin; C06186 [periplasm]

720. Arbutin transport via PEP:Pyr PTS (periplasm)
   Phosphoenolpyruvate [cytosol] + Arbutin; C06186 [periplasm] => Pyruvate [cytosol] + arbt6p [cytosol]

721. Biotin transport via diffusion (extracellular to periplasm)
   Biotin; C00120 [extracellular space] <=> Biotin; C00120 [periplasm]

722. Biotin transport via proton symport (periplasm)
   H+ [periplasm] + Biotin; C00120 [periplasm] => H+ [cytosol] + btn [cytosol]

723. Chitobiose transport via diffusion (extracellular to periplasm)
   N,N'-diacetylchitobiose; C01674 [extracellular space] <=> N,N'-diacetylchitobiose; C01674 [periplasm]

724. Chitobiose transport via PEP:Pyr PTS (periplasm)
   Phosphoenolpyruvate [cytosol] + N,N'-diacetylchitobiose; C01674 [periplasm] => Pyruvate [cytosol] + Diacetylchitobiose-6-phosphate [cytosol]

725. Chloride (Cl-1) transport via diffusion (extracellular to periplasm)
   Chloride; C00698 [extracellular space] <=> Chloride; C00698 [periplasm]

726. Chloride transport out via proton antiport (2:1) (periplasm)
   H+ [cytosol] + 2 Chloride; C00698 [periplasm] => H+ [periplasm] + 2 cl [cytosol]

727. Core oligosaccharide lipid A diphosphate transport via ABC system (periplasm to extracellular)
   H2O [cytosol] + ATP [cytosol] + Core oligosaccharide lipid A diphosphate [periplasm] => ADP [cytosol] + Phosphate [cytosol] + H+ [cytosol] + Core oligosaccharide lipid A diphosphate [extracellular space]

728. Enterobacterial common antigen (x4) core oligosaccharide lipid A transport via ABC system (periplasm to extracellular)
   H2O [cytosol] + ATP [cytosol] + eca4colipa [periplasm] => ADP [cytosol] + Phosphate [cytosol] + H+ [cytosol] + eca4colipa [extracellular space]

729. Phosphoethanolamine lipid A transport via ABC system (periplasm to extracellular)
   H2O [cytosol] + ATP [cytosol] + enlipa [periplasm] => ADP [cytosol] + Phosphate [cytosol] + H+ [cytosol] + enlipa [extracellular space]

730. Fe(III)hydroxamate unloaded secretion
   H+ [periplasm] + fe3hox-un [cytosol] => H+ [cytosol] + fe3hox-un [periplasm]

731. Ferrichrome (minus Fe) secretion (to periplasm)
   H+ [periplasm] + fecrm-un [cytosol] => H+ [cytosol] + fecrm-un [periplasm]

732. Ferroxamine (minus Fe3) secretion (to periplasm)
   H+ [periplasm] + feoxam-un [cytosol] => H+ [cytosol] + feoxam-un [periplasm]

733. L-galactonate transport via diffusion (extracellular to periplasm)
   L-Galactonate; C15930 [extracellular space] <=> L-Galactonate; C15930 [periplasm]

734. L-galactonate transport via proton symport (periplasm)
   H+ [periplasm] + L-Galactonate; C15930 [periplasm] => H+ [cytosol] + galctn-L [cytosol]

735. L-alanyl-D-glutamate transport via diffusion (extracellular to periplasm)
   L-alanine-D-glutamate [extracellular space] <=> L-alanine-D-glutamate [periplasm]

736. L-alanyl-D-glutamate transport in via proton symport (periplasm)
   H+ [periplasm] + L-alanine-D-glutamate [periplasm] => H+ [cytosol] + L-alanine-D-glutamate [cytosol]

737. L-alanyl-L-glutamate transport via diffusion (extracellular to periplasm)
   L-alanine-L-glutamate [extracellular space] <=> L-alanine-L-glutamate [periplasm]

738. L-alanyl-L-glutamate transport in via proton symport (periplasm)
   H+ [periplasm] + L-alanine-L-glutamate [periplasm] => H+ [cytosol] + L-alanine-L-glutamate [cytosol]

739. Lipoate transport via diffusion (extracellular to periplasm)
   Lipoate; C00725 [extracellular space] <=> Lipoate; C00725 [periplasm]

740. Lipoate transport via proton symport (periplasm)
   H+ [periplasm] + Lipoate; C00725 [periplasm] => H+ [cytosol] + lipoate [cytosol]

741. Methanol transport via diffusion (extracellular to periplasm)
   Methanol; C00132 [extracellular space] <=> Methanol; C00132 [periplasm]

742. Methanol reversible transport via diffusion (periplasm)
   Methanol; C00132 [periplasm] <=> meoh [cytosol]

743. L-methionine S-oxide diffusion (extracellular)
   metsox_S__L_e; L-Methionine Sulfoxide [extracellular space] <=> metsox_S__L_p; L-Methionine Sulfoxide [periplasm]

744. L-methionine S-oxide transport via ABC system (periplasm)
   H2O [cytosol] + ATP [cytosol] + metsox_S__L_p; L-Methionine Sulfoxide [periplasm] => ADP [cytosol] + Phosphate [cytosol] + H+ [cytosol] + metsox-S-L [cytosol]

745. Murein polymerizing transglycosylase
   2 uaagmda [cytosol] => 2 H+ [cytosol] + 2 udcpdp [cytosol] + murein5p5p [periplasm]

746. Pyridoxamine transport via diffusion (extracellular)
   Pyridoxamine; C00534 [extracellular space] <=> Pyridoxamine; C00534 [periplasm]

747. Pyridoxamine import
   Pyridoxamine; C00534 [periplasm] => pydam [cytosol]

748. Pyridoxine transport via diffusion (extracellular)
   Pyridoxine; C00314 [extracellular space] <=> Pyridoxine; C00314 [periplasm]

749. Pyridoxine import
   Pyridoxine; C00314 [periplasm] => pydxn [cytosol]

750. Pyridoxal transport via diffusion (extracellular)
   Pyridoxal; C00250 [extracellular space] <=> Pyridoxal; C00250 [periplasm]

751. Pyridoxal import
   Pyridoxal; C00250 [periplasm] => pydx [cytosol]

752. Quinate transport via diffusion (extracellular to periplasm)
   Quinate; C00296 [extracellular space] <=> Quinate; C00296 [periplasm]

753. Quinate transport (periplasm)
   Quinate; C00296 [periplasm] <=> quin [cytosol]

754. D-tartrate transport via diffusion (extracellular to periplasm)
   D-tartrate; C02107 [extracellular space] <=> D-tartrate; C02107 [periplasm]

755. D-tartrate transport via proton symport (3 H) (periplasm)
   3 H+ [periplasm] + D-tartrate; C02107 [periplasm] => 3 H+ [cytosol] + tartr-D [cytosol]

756. ijo1366_T_ECOLI_1526_CD2abcpp
   H2O [cytosol] + ATP [cytosol] + cd2 [cytosol] => ADP [cytosol] + Phosphate [cytosol] + H+ [cytosol] + cd2 [periplasm]

757. ijo1366_T_ECOLI_1653_CD2tpp
   cd2 [periplasm] => cd2 [cytosol]

758. ijo1366_T_ECOLI_1651_CD2t3pp
   H+ [periplasm] + cd2 [cytosol] => H+ [cytosol] + cd2 [periplasm]

759. ijo1366_T_ECOLI_1672_CRNt8pp
   crn [periplasm] + crn-D [cytosol] => crn [cytosol] + crn-D [periplasm]

760. ijo1366_T_ECOLI_1542_CRNDabcpp
   H2O [cytosol] + ATP [cytosol] + crn-D [periplasm] => ADP [cytosol] + Phosphate [cytosol] + H+ [cytosol] + crn-D [cytosol]

761. ijo1366_T_ECOLI_1670_CRNDt2rpp
   H+ [periplasm] + crn-D [periplasm] <=> H+ [cytosol] + crn-D [cytosol]

762. Chloramphenicol transport via diffusion (extracellular to periplasm)
   Chloramphenicol; C00918 [extracellular space] <=> Chloramphenicol; C00918 [periplasm]

763. Chloramphenicol transport via TolC system
   H+ [periplasm] + Chloramphenicol; C00918 [periplasm] => H+ [cytosol] + Chloramphenicol; C00918 [extracellular space]

764. Doxorubicin transport via diffusion (extracellular to periplasm)
   Doxorubicin; C01661 [extracellular space] <=> Doxorubicin; C01661 [periplasm]

765. Doxorubicin transport via TolC system
   H+ [periplasm] + Doxorubicin; C01661 [periplasm] => H+ [cytosol] + Doxorubicin; C01661 [extracellular space]

766. Fusidic acid transport via diffusion (extracellular to periplasm)
   Fusidic acid; C06694 [extracellular space] <=> Fusidic acid; C06694 [periplasm]

767. Fusidic acid transport via TolC system
   H+ [periplasm] + Fusidic acid; C06694 [periplasm] => H+ [cytosol] + Fusidic acid; C06694 [extracellular space]

768. Minocycline transport via diffusion (extracellular to periplasm)
   Minocycline; C07225 [extracellular space] <=> Minocycline; C07225 [periplasm]

769. Minocycline transport via TolC system
   H+ [periplasm] + Minocycline; C07225 [periplasm] => H+ [cytosol] + Minocycline; C07225 [extracellular space]

770. Novobiocin transport via diffusion (extracellular to periplasm)
   Novobiocin; C05080 [extracellular space] <=> Novobiocin; C05080 [periplasm]

771. Novobiocin transport via TolC system
   H+ [periplasm] + Novobiocin; C05080 [periplasm] => H+ [cytosol] + Novobiocin; C05080 [extracellular space]

772. Rifampin transport via diffusion (extracellular to periplasm)
   Rifampin; C06688 [extracellular space] <=> Rifampin; C06688 [periplasm]

773. Rifampin transport via TolC system
   H+ [periplasm] + Rifampin; C06688 [periplasm] => H+ [cytosol] + Rifampin; C06688 [extracellular space]

774. Tetracycline transport via diffusion (extracellular to periplasm)
   Tetracycline; C06570 [extracellular space] <=> Tetracycline; C06570 [periplasm]

775. Tetracycline transport via TolC system
   H+ [periplasm] + Tetracycline; C06570 [periplasm] => H+ [cytosol] + Tetracycline; C06570 [extracellular space]

Subsystem: Transport